Pathway: Nitrogen metabolism - Streptomyces malaysiensis subsp. malaysiensis CGMCC0516
KEGG pathway sauo00910
Organism: Streptomyces malaysiensis subsp. malaysiensis CGMCC0516 (Prokaryotes > Bacteria > Actinomycetota > Streptomyces)
Derived from the reference map by orthology, which does not show that the pathway is active here.
Only part of this genome's gene assignments is listed here.
Class: Metabolism > Energy metabolism

## Assimilatory nitrate reduction, nitrate => ammonia (module M00531, partly present)
(1) Nitrate <=> Nitrite. Nitrite + Acceptor + H2O <=> Nitrate + Reduced acceptor (R00798, EC 1.7.99.-). Catalysed by assimilatory nitrate reductase catalytic subunit: BV401_15775.
(2) Nitrite => Ammonia. Ammonia + 3 NAD+ + 2 H2O <=> Nitrite + 3 NADH + 3 H+ (R00787, EC 1.7.1.15). Catalysed by nitrite reductase (NADH) large subunit: BV401_15865; nitrite reductase (NADH) small subunit: BV401_15870.

## Further reactions
Ammonia => L-Glutamine. ATP + L-Glutamate + Ammonia <=> ADP + Orthophosphate + L-Glutamine (R00253, EC 6.3.1.2). Catalysed by glutamine synthetase: BV401_14070, BV401_14270, BV401_35830, BV401_38940.
L-Glutamate <=> Ammonia. L-Glutamate + NAD+ + H2O <=> 2-Oxoglutarate + Ammonia + NADH + H+ (R00243, EC 1.4.1.2). Catalysed by glutamate dehydrogenase: BV401_19025.
L-Glutamate <=> Ammonia. L-Glutamate + NADP+ + H2O <=> 2-Oxoglutarate + Ammonia + NADPH + H+ (R00248, EC 1.4.1.13, 1.4.1.4). Catalysed by glutamate dehydrogenase (NADP+): BV401_02395, BV401_22115; glutamate synthase (NADPH) large chain: BV401_13270; glutamate synthase (NADPH) small chain: gltD (BV401_13265), gltD (BV401_40570).
L-Glutamine => L-Glutamate. 2 L-Glutamate + NADP+ <=> L-Glutamine + 2-Oxoglutarate + NADPH + H+ (R00114, EC 1.4.1.13). Catalysed by glutamate synthase (NADPH) large chain: BV401_13270; glutamate synthase (NADPH) small chain: gltD.
CO2 => HCO3-. HCO3- + H+ <=> CO2 + H2O (R10092, EC 4.2.1.1). Catalysed by carbonic anhydrase: BV401_13595, BV401_21840.
2-Nitropropane => Nitrite. Ethylnitronate + Oxygen + Reduced FMN <=> Acetaldehyde + Nitrite + FMN + H2O (R00025, EC 1.13.12.16). Catalysed by nitronate monooxygenase: BV401_15575, BV401_16335.
